HNC47_without_fbc (Kange2014/dGSMEF): Glycolysis / Gluconeogenesis
Organism: an organism or community that the file does not name
22 reactions and 33 genes.
The model file names no subsystems; reactions are grouped by the subsystem or pathway that their identifiers have in BiGG, VMH, KEGG or MetaCyc, so a group may be only a fragment of its pathway.

- D-Glycerate 2-phosphate ⇌ Phosphoenolpyruvate + H2O in the cytosol. Enolase (EC 4.2.1.11), encoded by HNC47_02682.
- H+ + ADP + Phosphoenolpyruvate → Pyruvate + ATP in the cytosol. Pyruvate kinase (EC 2.7.1.40), encoded by HNC47_01853 or HNC47_01663.
- CoA + NAD+ + Pyruvate → Acetyl-CoA + NADH + CO2 in the cytosol. Pyruvate dehydrogenase (EC 1.2.1, 1.2.1.51, 1.2.4.1), encoded by HNC47_00119 and HNC47_00120 and HNC47_00121.
- H2O + ATP + Pyruvate → 2 H+ + Phosphate + Phosphoenolpyruvate + AMP in the cytosol. Phosphoenolpyruvate synthase (EC 2.7.9.2), encoded by HNC47_01691.
- H2O + D-Glucose 1-phosphate → Phosphate + D-Glucose in the periplasm. Glucose-1-phosphatase (EC 3.1.3.10), encoded by HNC47_01006.
- D-Glycerate 2-phosphate ⇌ 3-Phospho-D-glycerate in the cytosol. Phosphoglycerate mutase (EC 5.4.2.1, 5.4.2.11, 5.4.2.12), encoded by HNC47_03541 or HNC47_04412 or HNC47_00738.
- 3-Phospho-D-glycerate + ATP ⇌ 3-Phospho-D-glyceroyl phosphate + ADP in the cytosol. Phosphoglycerate kinase (EC 2.7.2.3), encoded by HNC47_02817.
- NAD+ + Glyceraldehyde 3-phosphate + Phosphate ⇌ NADH + H+ + 3-Phospho-D-glyceroyl phosphate in the cytosol. Glyceraldehyde-3-phosphate dehydrogenase (EC 1.2.1.12, 1.2.1.59), encoded by HNC47_01771.
- D-Fructose 6-phosphate ⇌ Dihydroxyacetone + Glyceraldehyde 3-phosphate in the cytosol. Fructose 6-phosphate aldolase (EC 4.1.2), encoded by HNC47_00797 or HNC47_03924.
- D-Fructose 1,6-bisphosphate ⇌ Dihydroxyacetone phosphate + Glyceraldehyde 3-phosphate in the cytosol. Fructose-bisphosphate aldolase (EC 4.1.2.13), encoded by HNC47_02042 or HNC47_01765 or HNC47_02816.
- Dihydroxyacetone phosphate ⇌ Glyceraldehyde 3-phosphate in the cytosol. Triose-phosphate isomerase (EC 5.3.1.1), encoded by HNC47_03896.
- H2O + D-Fructose 1,6-bisphosphate → D-Fructose 6-phosphate + Phosphate in the cytosol. Fructose-bisphosphatase (EC 3.1.3.11), encoded by HNC47_03902 or HNC47_04230 or HNC47_02821.
- D-Fructose 6-phosphate + ATP → H+ + ADP + D-Fructose 1,6-bisphosphate in the cytosol. Phosphofructokinase (EC 2.7.1.11), encoded by HNC47_03893 or HNC47_01715.
- D-Glucose 6-phosphate ⇌ D-Fructose 6-phosphate in the cytosol. Glucose-6-phosphate isomerase (EC 5.3.1.9), encoded by HNC47_04011.
- D-Glucose 6-phosphate + H2O → Phosphate + D-Glucose in the cytosol. Glucose-6-phosphate phosphatase (EC 3.1.3.58, 3.1.3.9), encoded by HNC47_00794.
- ATP + D-Glucose → ADP + D-Glucose 6-phosphate + H+ in the cytosol. Hexokinase (D-glucose:ATP) (EC 2.7.1.1, 2.7.1.2), encoded by HNC47_02320.
- Glycogen → Branching glycogen in the cytosol. 1,4-alpha-glucan branching enzyme (glycogen -> bglycogen) (EC 2.4.1.18), encoded by HNC47_03340.
- Branching glycogen + Phosphate → D-Glucose 1-phosphate in the cytosol. Glycogen phosphorylase (EC 2.4.1.1), encoded by HNC47_03324 or HNC47_03336.
- ATP + D-Glucose 1-phosphate + H+ → ADPglucose + Diphosphate in the cytosol. Glucose-1-phosphate adenylyltransferase (EC 2.7.7.27), encoded by HNC47_03338.
- ADPglucose → Glycogen + ADP + H+ in the cytosol. Glycogen synthase (ADPGlc) (EC 2.4.1.21), encoded by HNC47_03337.
- Glycogen + Phosphate → D-Glucose 1-phosphate in the cytosol. Glycogen phosphorylase, encoded by HNC47_03336 or HNC47_03324.
- Branching glycogen → Glycogen in the cytosol. Glycogen debranching enzyme (bglycogen -> glycogen) (EC 2.4.1.18), encoded by HNC47_03339.

Genes: HNC47_02682, HNC47_00797, HNC47_03924, HNC47_02042, HNC47_01765, HNC47_02816, HNC47_03902, HNC47_04230, HNC47_02821, HNC47_01006, HNC47_00794, HNC47_01771, HNC47_03340, HNC47_03336, HNC47_03324, HNC47_03337, HNC47_03339, HNC47_03338, HNC47_02320, HNC47_00119, HNC47_00120, HNC47_00121, HNC47_03893, HNC47_01715, HNC47_04011, HNC47_02817, HNC47_03541, HNC47_04412, HNC47_00738, HNC47_01691, HNC47_01853, HNC47_01663, HNC47_03896